model_1 (rafaefarrukh/BSc_Thesis): Iron uptake and metabolism
Organism: an organism or community that the file does not name
3 reactions.
The model file names no subsystems; reactions are grouped by the subsystem or pathway that their identifiers have in BiGG, VMH, KEGG or MetaCyc, so a group may be only a fragment of its pathway.

1. Carboxymycobactin Fe loading reaction  spontaneous (CMCBTFexs)
   Carboxymycobactin T (R=8 carbon, final carbon is carboxyl group) + Iron (Fe3+) → Iron(III) chelated carboxymycobactin T (R=8 carbon, final carbon is carboxyl group)  (extracellular space)
   Genes: none (spontaneous)

2. Ferripyoverdine complex formation  P putida KT2440 specific (FE3PYOVDL2)
   Iron (Fe3+) + Pyoverdine P putida specific ⇌ Ferrypyoverdine P putida KT2440 specific  (extracellular space)
   Genes: none (spontaneous)

3. Mycobactin Fe loading reaction  spontaneous (MCBTFUexs)
   Iron (Fe3+) + Mycobactin T → Iron III chelated mycobactin T  (extracellular space)
   Genes: none (spontaneous)